Cardiolipin Biosynthesis CL(10:0/15:0/20:0/23:1(9Z)) (SMP0004059, PW004857)

Organism: Saccharomyces cerevisiae
Category: Metabolite Pathway / Metabolic

Description
The biosynthesis of cardiolipin (CL) begins in the endoplasmic reticulum. Glycerone phosphate interacts with an NADPH resulting in the release of NADP and glycerol 3-phosphate. Glycerol 3-phosphate reacts with glycerol-3-phosphate O-acyltransferase resulting in the release of 1-acyl-sn-glycerol 3-phosphate (lysophosphatidic acid or LysoPA). The resulting compound reacts with an acyl-CoA via lysophosphatidate acyltransferase, resulting in the release of a phosphatidic acid (PA or 1,2-diacyl-sn-glycerol 3-phosphate). Phosphatidic acid is transported to the mitochondrial outer membrane. Once in, it gets transported into the mitochondrial inner membrane. The phosphatidic acid reacts with cytidine triphosphate through a phosphatidate cytidyltransferase resulting in the release of a CDP-diacylglycerol (CDP-DG). The resulting compound reacts with a glycerol 3-phosphate through a CDP-diacylglycerol-glycerol-3-phosphate 3-phosphatidyltransferase resulting in the release of cytidine monophosphate and phosphatidylglycerophosphate (PGP). PGP reacts with phosphatidylglycerophosphatase GEP4 resulting in the release of phosphatidylglycerol (PG). PG reacts with a CDP-DG through a cardiolipin synthase resulting in the release of CL and cytidine monophosphate. Cardiolipin remodelling begins with the removal of an acyl chain to form 1-monolysocardiolipin (1-MLCL) via the lipase Cld1p. This is followed by the enzyme Taz1p transferring an acyl chain from a phospholipid (e.g. phosphatidylcholine) to reform cardiolipin.

Reactions
1. Hydrogen Ion + Glycerone phosphate + NADPH => NADP + Glycerol 3-phosphate
2. (2E)-Hexadecenoyl-CoA + Glycerol 3-phosphate => Coenzyme A + 1-palmitoylglycerol 3-phosphate; catalyst: Glycerol-3-phosphate O-acyltransferase (GPT2, SCT1)
3. Palmityl-CoA + 1-palmitoylglycerol 3-phosphate => Coenzyme A + PA(10:0/15:0); catalyst: oleoyl-CoA: lysophosphatidate acyltransferase (LOA1, ALE1, TGL4, SLC1, TGL5)
4. Transport: PA(10:0/15:0) [Endoplasmic Reticulum] => PA(10:0/15:0) [Mitochondrial Outer Membrane]; transporter: ERMES COMPLEX (MMM1, MDM12, MDM10, MDM34)
5. Transport: PA(10:0/15:0) [Mitochondrial Outer Membrane] => PA(10:0/15:0) [Inner Membrane]; transporter: Ups1/Mdm35p heterodimer (UPS1, MDM35)
6. PA(10:0/15:0) + Cytidine triphosphate + Hydrogen Ion => CDP-DG(10:0/15:0) + Pyrophosphate; catalyst: Phosphatidate cytidylyltransferase (CDS1, TAM41); EC 2.7.7.41
7. CDP-DG(10:0/15:0) + Glycerol 3-phosphate => Cytidine monophosphate + PGP(16:0/16:0) + Hydrogen Ion; catalyst: CDP-diacylglycerol--glycerol-3-phosphate 3-phosphatidyltransferase (PGS1); EC 2.7.8.5
8. Water + PGP(16:0/16:0) => PG(16:0/16:0) + Phosphate; catalyst: Phosphatidylglycerophosphatase GEP4, mitochondrial (GEP4); EC 3.1.3.27
9. PG(16:0/16:0) + CDP-DG(20:0/23:1(9Z)) => Cytidine monophosphate + Hydrogen Ion + CL(10:0/15:0/20:0/23:1(9Z)); catalyst: Cardiolipin synthase (CMP-forming) (CRD1); EC 2.7.8.41
10. CL(10:0/15:0/20:0/23:1(9Z)) => CL(10:0/15:0/20:0/23:1(9Z)) (the change is not specified)
11. CL(10:0/15:0/20:0/23:1(9Z)) => 1-MLCL(0:0/10:0/15:0/20:0); catalyst: lipase Cldp1 (CENPK1137D_3078)
12. 1-MLCL(0:0/10:0/15:0/20:0) => 2-MLCL(10:0/15:0/20:0/0:0)
13. 2-MLCL(10:0/15:0/20:0/0:0) => 2-MLCL(10:0/15:0/20:0/0:0) (the change is not specified)
14. 2-MLCL(10:0/15:0/20:0/0:0) => CL(10:0/15:0/20:0/23:1(9Z)); catalyst: transacylase Taz1p (CENPK1137D_1833)

Proteins
Glycerol-3-phosphate O-acyltransferase 2 (GPT2, P36148); Glycerol-3-phosphate O-acyltransferase 1 (SCT1, P32784); acyl-CoA:lyso-phospholipid acyltransferase (ALE1, Q08548); Probable 1-acyl-sn-glycerol-3-phosphate acyltransferase (SLC1, P33333); Lipase 4 (TGL4, P36165); Lysophosphatidic acid:oleoyl-CoA acyltransferase 1 (LOA1, Q06508); Lipase 5 (TGL5, Q12043); CDP-diacylglycerol--glycerol-3-phosphate 3-phosphatidyltransferase (PGS1, P25578); Phosphatidate cytidylyltransferase, mitochondrial (TAM41, P53230); Phosphatidylglycerophosphatase GEP4, mitochondrial (GEP4, P38812); Protein UPS1, mitochondrial (UPS1, Q05776); Mitochondrial distribution and morphology protein 34 (MDM34, P53083); Phosphatidate cytidylyltransferase (CDS1, P38221); Mitochondrial distribution and morphology protein 35 (MDM35, O60200); Maintenance of mitochondrial morphology protein 1 (MMM1, P41800); Mitochondrial distribution and morphology protein 10 (MDM10, P18409); Mitochondrial distribution and morphology protein 12 (MDM12, Q92328); Cardiolipin synthase (CMP-forming) (CRD1, Q07560); lipase Cldp1 (CENPK1137D_3078, N1P9W4); transacylase Taz1p (CENPK1137D_1833, N1NWI7)

Metabolites
(2E)-Hexadecenoyl-CoA; 1-MLCL(0:0/10:0/15:0/20:0); 1-palmitoylglycerol 3-phosphate; 2-MLCL(10:0/15:0/20:0/0:0); CDP-DG(10:0/15:0); CDP-DG(20:0/23:1(9Z)); CL(10:0/15:0/20:0/23:1(9Z)); Coenzyme A; Cytidine monophosphate; Cytidine triphosphate; Glycerol 3-phosphate; Glycerone phosphate; Hydrogen Ion; NADP; NADPH; PA(10:0/15:0); PG(16:0/16:0); PGP(16:0/16:0); Palmityl-CoA; Phosphate; Pyrophosphate; Water

References
PMID 8196651, PMID 7961476, PMID 15210723, PMID 7476212, PMID 8789261, PMID 9169874, PMID 11544256, PMID 8196765, PMID 24374639, PMID 7608137, PMID 1332308, PMID 8972579, PMID 8203164